KBase model GCF_002211785.1: Cysteine and methionine metabolism
Organism: Francisella halioticida
12 reactions and 8 genes.
The model file names no subsystems; reactions are grouped by the subsystem or pathway that their identifiers have in BiGG, VMH, KEGG or MetaCyc, so a group may be only a fragment of its pathway.

- H2O + 5-Methylthioadenosine <-> Adenine + 5-Methylthio-D-ribose in the cytosol. Methylthioadenosine methylthioribohydrolase (EC 3.2.2.16, 3.2.2.9), encoded by CDV26_RS08690.
- Phosphate + 5-Methylthioadenosine <-> Adenine + methylthioribose-1-phosphate in the cytosol. S-methyl-5'-thioadenosine:phosphate S-methyl-5-thio-alpha-D-ribosyl-transferase (EC 2.4.2.28), encoded by CDV26_RS06110 and CDV26_RS07650.
- H2O + S-Adenosyl-homocysteine <-> Adenine + S-Ribosylhomocysteine in the cytosol. S-Adenosyl-L-homocysteine homocysteinylribohydrolase (EC 3.2.2.9), encoded by CDV26_RS08690.
- H2S + O-Acetyl-L-homoserine -> Acetate + Homocysteine in the cytosol. O-acetyl-L-homoserine:hydrogen sulfide S-(3-amino-3-carboxypropyl)transferase (EC 2.5.1.49, 4.2.99.10), encoded by CDV26_RS01035.
- Homocysteine + 5-Methyltetrahydrofolate -> L-Methionine + Tetrahydrofolate in the cytosol. 5-Methyltetrahydrofolate:L-homocysteine S-methyltransferase (EC 2.1.1.13), no gene assigned.
- H2O + ATP + L-Methionine -> Phosphate + PPi + S-Adenosyl-L-methionine + H+ in the cytosol. ATP:L-methionine S-adenosyltransferase (EC 2.5.1.6), encoded by CDV26_RS01430.
- H2O + L-Methionine + trdox <-> L-Methionine S-oxide + trdrd in the cytosol. L-methionine:oxidized-thioredoxin S-oxidoreductase (EC 1.8.4.13, 1.8.4.14), encoded by CDV26_RS08910 and CDV26_RS04675.
- H2S2O3 + O-Acetyl-L-homoserine + trdrd -> Acetate + H+ + Sulfite + Homocysteine + trdox in the cytosol. O-acetyl-L-homoserine acetate-lyase (L-homocysteine forming), encoded by CDV26_RS01035.
- Succinyl-CoA + L-Homoserine -> CoA + O-Succinyl-L-homoserine in the cytosol. Succinyl-CoA:L-homoserine O-succinyltransferase (EC 2.3.1.46), no gene assigned.
- H2S + O-Succinyl-L-homoserine -> Succinate + Homocysteine in the cytosol. O4-succinyl-L-homoserine:hydrogen sulfide S-(3-amino-3-carboxypropyl)transferase (EC 2.5.1.-, 2.5.1.48), encoded by CDV26_RS01035.
- Acetyl-CoA + L-Serine -> CoA + O-Acetyl-L-serine in the cytosol. acetyl-CoA:L-serine O-acetyltransferase (EC 2.3.1.30), no gene assigned.
- H2S + O-Acetyl-L-serine -> Acetate + L-Cysteine in the cytosol. O3-acetyl-L-serine:hydrogen-sulfide 2-amino-2-carboxyethyltransferase (EC 2.5.1.47, 2.5.1.65), encoded by CDV26_RS07405.

Genes: CDV26_RS08690, CDV26_RS07405, CDV26_RS06110, CDV26_RS07650, CDV26_RS01035, CDV26_RS01430, CDV26_RS08910, CDV26_RS04675